Organism: Homo sapiens
Category: Metabolic

## Summary
A triglyceride (TG, triacylglycerol, TAG, or triacylglyceride) is an ester derived from glycerol and three fatty acids. Triglycerides are the main constituents of body fat in humans and other animals, as well as vegetable fat. They are also present in the blood to enable the bidirectional transference of adipose fat and blood glucose from the liver, and are a major component of human skin oils. (Wikipedia) De novo biosynthesis of triglycerides is also known as the phosphatidic acid pathway, and it is mainly associated with the liver and adipose tissue. All membrane-localized enzymes are coloured dark green in the image. First, dihydroxyacetone phosphate (or glycerone phosphate) from glycolysis is used by the cytosolic enzyme glycerol-3-phosphate dehydrogenase [NAD(+)] to synthesize sn-glycerol 3-phosphate. Second, the mitochondrial outer membrane enzyme glycerol-3-phosphate acyltransferase esterifies an acyl-group to the sn-1 position of sn-glycerol 3-phosphate to form 1-acyl-sn-glycerol 3-phosphate (lysophosphatidic acid or LPA). The next three steps are localized to the endoplasmic reticulum membrane. The enzyme 1-acyl-sn-glycerol-3-phosphate acyltransferase converts LPA into phosphatidic acid (1,2-diacyl-sn-glycerol 3-phosphate) by esterifying an acyl-group to the sn-2 position of the glycerol backbone. Next, magnesium-dependent phosphatidate phosphatase catalyzes the conversion of phosphatidic acid into diacylglycerol. Last, the enzyme diacylglycerol O-acyltransferase synthesizes triacylglycerol from diacylglycerol and a fatty acyl-CoA.

## Steps
1. NADH + Dihydroxyacetone phosphate + Hydrogen Ion => NAD + Glycerol 3-phosphate; enzyme: Glycerol-3-phosphate dehydrogenase [NAD(+)], cytoplasmic (GPD1)
2. Palmitoleyl-CoA + Glycerol 3-phosphate => Coenzyme A + LPA(16:1(9Z)/0:0); enzyme: Glycerol-3-phosphate acyltransferase 1, mitochondrial (GPAM)
3. LPA(16:1(9Z)/0:0) + Docosadienoyl-CoA => Coenzyme A + PA(16:1(9Z)/22:2(13Z,16Z)); enzyme: 1-acyl-sn-glycerol-3-phosphate acyltransferase alpha (AGPAT1)
4. Water + PA(16:1(9Z)/22:2(13Z,16Z)) => DG(16:1(9Z)/22:2(13Z,16Z)/0:0) + Phosphate; enzyme: Phosphatidate phosphatase LPIN1 (LPIN1)
5. Osbondoyl-CoA + DG(16:1(9Z)/22:2(13Z,16Z)/0:0) => Coenzyme A + TG(16:1(9Z)/22:2(13Z,16Z)/22:5(4Z,7Z,10Z,13Z,16Z)); enzyme: Diacylglycerol O-acyltransferase 1 (DGAT1)

## Linked pathways
Glycolysis via Dihydroxyacetone phosphate

## Proteins
Glycerol-3-phosphate acyltransferase 1, mitochondrial (GPAM, Q9HCL2); Glycerol-3-phosphate dehydrogenase [NAD(+)], cytoplasmic (GPD1, P21695); 1-acyl-sn-glycerol-3-phosphate acyltransferase alpha (AGPAT1, Q99943); Diacylglycerol O-acyltransferase 1 (DGAT1, O75907); Phosphatidate phosphatase LPIN1 (LPIN1, Q14693)

## Metabolites
Coenzyme A; DG(16:1(9Z)/22:2(13Z,16Z)/0:0); Dihydroxyacetone phosphate; Docosadienoyl-CoA; Glycerol 3-phosphate; Hydrogen Ion; LPA(16:1(9Z)/0:0); NAD; NADH; Osbondoyl-CoA; PA(16:1(9Z)/22:2(13Z,16Z)); Palmitoleyl-CoA; Phosphate; TG(16:1(9Z)/22:2(13Z,16Z)/22:5(4Z,7Z,10Z,13Z,16Z)); Water

## References
PMID 18238778, PMID 21873652, PMID 16214399, PMID 8944226, PMID 24549054, PMID 7772607, PMID 14702039, PMID 17974005

Pathway: De Novo Triacylglycerol Biosynthesis TG(16:1(9Z)/22:2(13Z,16Z)/22:5(4Z,7Z,10Z,13Z,16Z)) (SMP0021506, PW022381)